A KEGG organism pathway
Organism: Streptomyces bingchenggensis (Prokaryotes > Bacteria > Actinomycetota > Streptomyces) (part 8 of 11)
Genes are placed on KEGG's reference pathway by orthology. The organism may not use every step.

## Further reactions
- (4R)-4-Hydroxy-2-oxoglutarate <=> L-erythro-4-Hydroxyglutamate. L-erythro-4-Hydroxyglutamate + 2-Oxoglutarate <=> (4R)-4-Hydroxy-2-oxoglutarate + L-Glutamate (R05052, EC 2.6.1.1). Catalysed by aspartate aminotransferase: SBI_00100, aspC1.
- L-erythro-4-Hydroxyglutamate <=> L-1-Pyrroline-3-hydroxy-5-carboxylate. L-1-Pyrroline-3-hydroxy-5-carboxylate + NAD+ + 2 H2O <=> L-erythro-4-Hydroxyglutamate + NADH + H+ (R04444, EC 1.2.1.88). Catalysed by 1-pyrroline-5-carboxylate dehydrogenase: SBI_03534.
- L-erythro-4-Hydroxyglutamate <=> L-1-Pyrroline-3-hydroxy-5-carboxylate. L-1-Pyrroline-3-hydroxy-5-carboxylate + NADP+ + 2 H2O <=> L-erythro-4-Hydroxyglutamate + NADPH + H+ (R04445, EC 1.2.1.88). Catalysed by 1-pyrroline-5-carboxylate dehydrogenase: SBI_03534.
- L-erythro-4-Hydroxyglutamate <=> L-4-Hydroxyglutamate semialdehyde. L-erythro-4-Hydroxyglutamate + NADH + H+ <=> L-4-Hydroxyglutamate semialdehyde + NAD+ + H2O (R05051, EC 1.2.1.88). Catalysed by 1-pyrroline-5-carboxylate dehydrogenase: SBI_03534.
- Glyoxylate <=> Glycolate. Glycolate + Acceptor <=> Glyoxylate + Reduced acceptor (R00476, EC 1.1.99.14). Catalysed by glycolate dehydrogenase FAD-linked subunit: SBI_06655.
- Hydroxypyruvate <=> 2-Hydroxy-3-oxopropanoate (R01394, EC 5.3.1.22). Catalysed by hydroxypyruvate isomerase: SBI_00740, SBI_09208.
- Glycine <=> L-Threonine. L-Threonine <=> Glycine + Acetaldehyde (R00751, EC 4.1.2.48). Catalysed by threonine aldolase: SBI_00191, SBI_02031.
- (S)-Lactate <=> Acetate. (S)-Lactate + Oxygen <=> Acetate + CO2 + H2O (R00319, EC 1.13.12.4). Catalysed by lactate 2-monooxygenase: SBI_05614.
- Acetate <=> Acetyl-CoA. ATP + Acetate + CoA <=> ADP + Acetyl-CoA + Orthophosphate (R00229, EC 6.2.1.13). Catalysed by acetate---CoA ligase (ADP-forming): SBI_06293.
- Acetate <=> Acetyl adenylate. ATP + Acetate <=> Diphosphate + Acetyl adenylate (R00316, EC 6.2.1.1). Catalysed by acetyl-CoA synthetase: SBI_00994, SBI_02959, SBI_05828.
- Acetyl adenylate <=> Acetyl-CoA. Acetyl adenylate + CoA <=> AMP + Acetyl-CoA (R00236, EC 6.2.1.1). Catalysed by acetyl-CoA synthetase: SBI_00994, SBI_02959, SBI_05828.
- Acetaldehyde <=> Acetate. Acetaldehyde + NAD+ + H2O <=> Acetate + NADH + H+ (R00710, EC 1.2.1.3). Catalysed by aldehyde dehydrogenase (NAD+): SBI_04639, SBI_05901, SBI_07593, SBI_08648.
- Acetaldehyde <=> Acetate. Acetaldehyde + NADP+ + H2O <=> Acetate + NADPH + H+ (R00711, EC 1.2.1.-). Catalysed by aldehyde dehydrogenase: SBI_02310.
- Acetyl phosphate <=> Acetate. Acetyl phosphate + H2O <=> Acetate + Orthophosphate (R00317, EC 3.6.1.7). Catalysed by acylphosphatase: acyP (SBI_03486).
- Pyruvate <=> L-Cysteine. L-Cysteine + H2O <=> Hydrogen sulfide + Pyruvate + Ammonia (R00782, EC 4.4.1.1, 4.4.1.13). Catalysed by cystathionine gamma-lyase: SBI_05334; cysteine-S-conjugate beta-lyase: SBI_00446, SBI_06888.
- L-Cystine <=> Thiocysteine. L-Cystine + H2O <=> Pyruvate + Ammonia + Thiocysteine (R02408, EC 4.4.1.1, 4.4.1.13). Catalysed by cystathionine gamma-lyase: SBI_05334; cysteine-S-conjugate beta-lyase: SBI_00446, SBI_06888.
- L-Cysteate <=> 3-Sulfopyruvate. L-Cysteate + 2-Oxoglutarate <=> 3-Sulfopyruvate + L-Glutamate (R02433, EC 2.6.1.1). Catalysed by aspartate aminotransferase: SBI_00100, aspC1.
- D-Alanine <=> D-Alanyl-D-alanine. ATP + 2 D-Alanine <=> ADP + Orthophosphate + D-Alanyl-D-alanine (R01150, EC 6.3.2.4). Catalysed by D-alanine-D-alanine ligase: ddl (SBI_03503).
- Pyruvate <=> Mercaptopyruvate. Mercaptopyruvate + Thioredoxin <=> Hydrogen sulfide + Pyruvate + Thioredoxin disulfide (R03105, EC 2.8.1.2). Catalysed by thiosulfate/3-mercaptopyruvate sulfurtransferase: sseB (SBI_03275), cysA (SBI_05058).
- Pyruvate <=> Acetate. Pyruvate + Ubiquinone + H2O <=> Acetate + Ubiquinol + CO2 (R03145, EC 1.2.5.1). Catalysed by pyruvate dehydrogenase (quinone): SBI_02779, SBI_02983.
- 3-Sulfinylpyruvate <=> 3-Sulfino-L-alanine. 3-Sulfino-L-alanine + 2-Oxoglutarate <=> 3-Sulfinylpyruvate + L-Glutamate (R02619, EC 2.6.1.1). Catalysed by aspartate aminotransferase: SBI_00100, aspC1.
- L-Cysteine + [Enzyme]-cysteine <=> [Enzyme]-S-sulfanylcysteine. [Enzyme]-cysteine + L-Cysteine <=> [Enzyme]-S-sulfanylcysteine + L-Alanine (R07460, EC 2.8.1.7). Catalysed by cysteine desulfurase: SBI_03600, SBI_07809.
- 3-Sulfino-L-alanine <=> Hypotaurine. 3-Sulfino-L-alanine <=> Hypotaurine + CO2 (R02466, EC 4.1.1.15). Catalysed by glutamate decarboxylase: SBI_05911.
- Taurine <=> L-Cysteate. L-Cysteate <=> Taurine + CO2 (R01682, EC 4.1.1.15). Catalysed by glutamate decarboxylase: SBI_05911.
- Taurine <=> Sulfoacetaldehyde. Taurine + 2-Oxoglutarate <=> Sulfoacetaldehyde + L-Glutamate (R01684, EC 2.6.1.55). Catalysed by taurine---2-oxoglutarate transaminase: SBI_00593, SBI_05689.
- Mercaptopyruvate <=> L-Cysteine. L-Cysteine + 2-Oxoglutarate <=> Mercaptopyruvate + Glutamate (R00896, EC 2.6.1.1). Catalysed by aspartate aminotransferase: SBI_00100, aspC1.
- Phosphoenolpyruvate <=> Pyruvate. Nucleoside triphosphate + Pyruvate <=> NDP + Phosphoenolpyruvate (R02320, EC 2.7.1.40). Catalysed by pyruvate kinase: pykA1, pykA2.
- Phosphoenolpyruvate <=> Enolpyruvoyl-2-diphospho-5'-guanosine. Phosphoenolpyruvate + GTP <=> Enolpyruvoyl-2-diphospho-5'-guanosine + Diphosphate (R12646, EC 2.7.7.105). Catalysed by 2-phospho-L-lactate/phosphoenolpyruvate guanylyltransferase: SBI_03506.
- Enolpyruvoyl-2-diphospho-5'-guanosine <=> Dehydro coenzyme F420-0. Enolpyruvoyl-2-diphospho-5'-guanosine + 7,8-Didemethyl-8-hydroxy-5-deazariboflavin <=> GMP + Dehydro coenzyme F420-0 (R12648, EC 2.7.8.28). Catalysed by LPPG:FO 2-phospho-L-lactate transferase: SBI_04465.
- Dehydro coenzyme F420-0 <=> Coenzyme F420-0. Coenzyme F420-0 + FMN <=> Dehydro coenzyme F420-0 + Reduced FMN (R12720, EC 1.3.8.17). Catalysed by dehydro coenzyme F420 reductase / coenzyme F420-0:L-glutamate ligase / coenzyme F420-1:gamma-L-glutamate ligase: SBI_04466.
- Oxaloacetate <=> L-Aspartate. L-Aspartate + H2O + Oxygen <=> Oxaloacetate + Ammonia + Hydrogen peroxide (R00357, EC 1.4.3.16). Catalysed by L-aspartate oxidase: SBI_03176, SBI_05944.
- Glyoxylate <=> Glycolate. Glycolate + NAD+ <=> Glyoxylate + NADH + H+ (R00717, EC 1.1.1.26). Catalysed by glyoxylate reductase: SBI_05194.
- 2-Oxoglutarate <=> Succinyl-CoA. 2-Oxoglutarate + CoA + NAD+ <=> Succinyl-CoA + CO2 + NADH + H+ (R08549, EC 1.2.1.105). Catalysed by dihydrolipoyl dehydrogenase: lpdA1, lpdA2, lpdA3; multifunctional 2-oxoglutarate metabolism enzyme: kgd.
- D-Glutamate <=> D-Glutamine. D-Glutamine + H2O <=> D-Glutamate + Ammonia (R01579, EC 3.5.1.2). Catalysed by glutaminase: SBI_03951; phosphoribosylformylglycinamidine synthase subunit PurQ / glutaminase: SBI_05725.
- (3S)-Citramalyl-CoA <=> Itaconyl-CoA. (3S)-Citramalyl-CoA <=> Itaconyl-CoA + H2O (R02491, EC 4.2.1.56). Catalysed by itaconyl-CoA hydratase: SBI_09088; itaconyl-CoA hydratase / mesaconyl-C4 CoA hydratase: SBI_00757.
- (3S)-Citramalyl-CoA <=> (S)-2-Methylmalate. Succinyl-CoA + (S)-2-Methylmalate <=> Succinate + (3S)-Citramalyl-CoA (R03154, EC 2.8.3.22). Catalysed by itaconate CoA-transferase: SBI_00762, SBI_01684.
- trans,trans-Farnesyl diphosphate <=> (1E,4S,5E,7R)-Germacra-1(10),5-dien-11-ol. trans,trans-Farnesyl diphosphate + H2O <=> (1E,4S,5E,7R)-Germacra-1(10),5-dien-11-ol + Diphosphate (R07647, EC 4.2.3.22). Catalysed by germacradienol/geosmin synthase: SBI_02068.
- Succinate semialdehyde <=> 2,4-Dihydroxyhept-2-enedioate. Succinate semialdehyde + Pyruvate <=> 2,4-Dihydroxyhept-2-enedioate (R01647, EC 4.1.2.52). Catalysed by 4-hydroxy-2-oxoheptanedioate aldolase: SBI_00428, SBI_02152.
- cis-1,2-Dihydro-3-ethylcatechol <=> Ethylbenzene. Ethylbenzene + Oxygen + NADH + H+ <=> cis-1,2-Dihydro-3-ethylcatechol + NAD+ (R05440, EC 1.14.12.-). Catalysed by ethylbenzene dioxygenase subunit beta: SBI_07637.
- 2-Methylpropanoyl-CoA <=> 2-Methylprop-2-enoyl-CoA. 2-Methylpropanoyl-CoA + Acceptor <=> 2-Methylprop-2-enoyl-CoA + Reduced acceptor (R02661, EC 1.3.8.5, 1.3.8.7). Catalysed by acyl-CoA dehydrogenase: fadE14, fadE32, fadE33, fadE36, fadE39, fadE42; short-chain 2-methylacyl-CoA dehydrogenase: SBI_06919.
- 2-Methylprop-2-enoyl-CoA <=> (S)-3-Hydroxyisobutyryl-CoA. 2-Methylprop-2-enoyl-CoA + H2O <=> (S)-3-Hydroxyisobutyryl-CoA (R04224, EC 4.2.1.17). Catalysed by enoyl-CoA hydratase: echA3, echA6; 3-hydroxyacyl-CoA dehydrogenase / enoyl-CoA hydratase / 3-hydroxybutyryl-CoA epimerase: SBI_02642.
- (S)-3-Hydroxyisobutyrate <=> (S)-Methylmalonate semialdehyde. (S)-3-Hydroxyisobutyrate + NAD+ <=> (S)-Methylmalonate semialdehyde + NADH + H+ (R05066, EC 1.1.1.31). Catalysed by 3-hydroxyisobutyrate dehydrogenase: SBI_07417, SBI_07450.
- (S)-Methylmalonate semialdehyde <=> Propanoyl-CoA. (S)-Methylmalonate semialdehyde + CoA + NAD+ <=> Propanoyl-CoA + CO2 + NADH + H+ (R00935, EC 1.2.1.27). Catalysed by malonate-semialdehyde dehydrogenase (acetylating) / methylmalonate-semialdehyde dehydrogenase: SBI_00592, SBI_00797, SBI_07024.
- (S)-Methylmalonate semialdehyde <=> Methylmalonate. (S)-Methylmalonate semialdehyde + NAD+ + H2O <=> Methylmalonate + NADH + H+ (R03869, EC 1.2.1.3). Catalysed by aldehyde dehydrogenase (NAD+): SBI_04639, SBI_05901, SBI_07593, SBI_08648.
- (S)-Methylmalonate semialdehyde <=> L-3-Aminoisobutanoate. L-3-Aminoisobutanoate + 2-Oxoglutarate <=> (S)-Methylmalonate semialdehyde + L-Glutamate (R04188, EC 2.6.1.22). Catalysed by 4-aminobutyrate aminotransferase / (S)-3-amino-2-methylpropionate transaminase / 5-aminovalerate transaminase: SBI_03429.
- 2-Methylpropanoyl-CoA <=> [Dihydrolipoyllysine-residue (2-methylpropanoyl)transferase] S-(2-methylpropanoyl)dihydrolipoyllysine. 2-Methylpropanoyl-CoA + Enzyme N6-(dihydrolipoyl)lysine <=> CoA + [Dihydrolipoyllysine-residue (2-methylpropanoyl)transferase] S-(2-methylpropanoyl)dihydrolipoyllysine (R02662, EC 2.3.1.168). Catalysed by 2-oxoisovalerate dehydrogenase E2 component (dihydrolipoyl transacylase): SBI_05432, SBI_05445.
- Phenylpyruvate <=> 2-Hydroxyphenylacetate. Phenylpyruvate + Oxygen <=> 2-Hydroxyphenylacetate + CO2 (R01372, EC 1.13.11.27). Catalysed by 4-hydroxyphenylpyruvate dioxygenase: SBI_06653.
- 2-Phenylacetamide <=> Phenylacetic acid. 2-Phenylacetamide + H2O <=> Phenylacetic acid + Ammonia (R02540, EC 3.5.1.4). Catalysed by amidase: SBI_00715, SBI_02248, SBI_04247, SBI_04686, SBI_04824.
- Phenylacetic acid <=> Phenylacetaldehyde. Phenylacetaldehyde + NAD+ + H2O <=> Phenylacetic acid + NADH + H+ (R02536, EC 1.2.1.39). Catalysed by phenylacetaldehyde dehydrogenase: SBI_01426.
- Benzene-1,2,4-triol <=> 2-Maleylacetate. Benzene-1,2,4-triol + Oxygen <=> 2-Maleylacetate (R03891, EC 1.13.11.37). Catalysed by hydroxyquinol 1,2-dioxygenase: SBI_00376.
- Benzene-1,2,4-triol <=> 3-Hydroxy-cis,cis-muconate. Benzene-1,2,4-triol + Oxygen <=> 3-Hydroxy-cis,cis-muconate (R04061, EC 1.13.11.37). Catalysed by hydroxyquinol 1,2-dioxygenase: SBI_00376.
- Maleylpyruvate <=> 3-Fumarylpyruvate (R03868, EC 5.2.1.4). Catalysed by maleylpyruvate isomerase: SBI_01082, SBI_08020, SBI_09429.
- L-Phenylalanine <=> 2-Phenylacetamide. L-Phenylalanine + Oxygen <=> 2-Phenylacetamide + CO2 (R00698, EC 1.11.1.21). Catalysed by catalase-peroxidase: SBI_01968.
- L-Phenylalanine <=> Phenethylamine. L-Phenylalanine <=> Phenethylamine + CO2 (R00699, EC 4.1.1.28). Catalysed by aromatic-L-amino-acid/L-tryptophan decarboxylase: SBI_08556.
- 3-(4-Hydroxyphenyl)pyruvate <=> (S)-4-Hydroxymandelate. 3-(4-Hydroxyphenyl)pyruvate + Oxygen <=> (S)-4-Hydroxymandelate + CO2 (R06632, EC 1.13.11.46). Catalysed by 4-hydroxymandelate synthase: SBI_01126.
- (S)-4-Hydroxymandelate <=> 4-Hydroxyphenylglyoxylate. (S)-4-Hydroxymandelate + Oxygen <=> 4-Hydroxyphenylglyoxylate + Hydrogen peroxide (R06633, EC 1.1.3.46). Catalysed by 4-hydroxymandelate oxidase: SBI_01125, SBI_04778.
- 4-Hydroxyphenylglyoxylate <=> L-4-Hydroxyphenylglycine. 4-Hydroxyphenylglyoxylate + L-Tyrosine <=> L-4-Hydroxyphenylglycine + 3-(4-Hydroxyphenyl)pyruvate (R06626, EC 2.6.1.103). Catalysed by (S)-3,5-dihydroxyphenylglycine transaminase: SBI_01124.
- 4-Hydroxyphenylacetaldehyde <=> 4-Hydroxyphenylacetate. 4-Hydroxyphenylacetaldehyde + NAD+ + H2O <=> 4-Hydroxyphenylacetate + NADH + H+ (R02695, EC 1.2.1.39). Catalysed by phenylacetaldehyde dehydrogenase: SBI_01426.
- 4-Hydroxyphenylacetate <=> 3,4-Dihydroxyphenylacetate. 4-Hydroxyphenylacetate + Oxygen + NADH + H+ <=> 3,4-Dihydroxyphenylacetate + NAD+ + H2O (R02698, EC 1.14.14.9). Catalysed by flavin reductase (NADH): SBI_09695.
- Mandelonitrile <=> Prunasin. Prunasin + H2O <=> Mandelonitrile + D-Glucose (R02558, EC 3.2.1.21). Catalysed by beta-glucosidase: SBI_00278, SBI_03425, SBI_07447, SBI_08860, SBI_09785, SBI_09920, SBI_09979; beta-glucosidase: bga3 (SBI_00586), bga12 (SBI_06890), bga15 (SBI_09376).
- Prunasin <=> Amygdalin. Prunasin + D-Glucose <=> Amygdalin + H2O (R02985, EC 3.2.1.21). Catalysed by beta-glucosidase: SBI_00278, SBI_03425, SBI_07447, SBI_08860, SBI_09785, SBI_09920, SBI_09979; beta-glucosidase: bga3, bga12, bga15.
- Isoquercitrin <=> Rutin. Rutin + H2O <=> Isoquercitrin + beta-L-Rhamnose (R13063, EC 3.2.1.40). Catalysed by alpha-L-rhamnosidase: SBI_00764, SBI_00791, SBI_02154, SBI_03005, SBI_09064.
- Quercetin <=> Isoquercitrin. Isoquercitrin + H2O <=> Quercetin + beta-D-Glucose (R13065, EC 3.2.1.21). Catalysed by beta-glucosidase: SBI_00278, SBI_03425, SBI_07447, SBI_08860, SBI_09785, SBI_09920, SBI_09979; beta-glucosidase: bga3, bga12, bga15.
- 4-Coumaryl alcohol <=> p-Hydroxyphenyl lignin (R04007, EC 1.11.1.21). Catalysed by catalase-peroxidase: SBI_01968.
- Coniferyl alcohol <=> Guaiacyl lignin (R02596, EC 1.11.1.21). Catalysed by catalase-peroxidase: SBI_01968.
- Sinapyl alcohol <=> Syringyl lignin (R03919, EC 1.11.1.21). Catalysed by catalase-peroxidase: SBI_01968.
- Itaconate <=> Itaconyl-CoA. ATP + Itaconate + CoA <=> ADP + Orthophosphate + Itaconyl-CoA (R02404, EC 6.2.1.5). Catalysed by succinyl-CoA synthetase alpha subunit: SBI_02712, sucD; succinyl-CoA synthetase beta subunit: sucC.
- Itaconate <=> Itaconyl-CoA. Succinyl-CoA + Itaconate <=> Succinate + Itaconyl-CoA (R02407, EC 2.8.3.-). Catalysed by itaconate CoA-transferase: SBI_00762, SBI_01684.
- 2-Deoxy-5-keto-D-gluconic acid 6-phosphate <=> 2-Deoxy-5-keto-D-gluconic acid. 2-Deoxy-5-keto-D-gluconic acid + ATP <=> 2-Deoxy-5-keto-D-gluconic acid 6-phosphate + ADP (R05661, EC 2.7.1.92). Catalysed by 5-dehydro-2-deoxygluconokinase: SBI_00794, SBI_07020.
- D-Fructose 6-phosphate <=> D-Fructose 1,6-bisphosphate. Diphosphate + D-Fructose 6-phosphate <=> Orthophosphate + D-Fructose 1,6-bisphosphate (R00764, EC 2.7.1.90). Catalysed by ATP-dependent phosphofructokinase / diphosphate-dependent phosphofructokinase: pfkA1, pfkA2, pfkA3, pfkA4.
- D-Ribulose 5-phosphate <=> D-Ribulose. ATP + D-Ribulose <=> ADP + D-Ribulose 5-phosphate (R01526, EC 2.7.1.47). Catalysed by D-ribulokinase: SBI_03996.
- GTP <=> Guanosine 3'-diphosphate 5'-triphosphate. ATP + GTP <=> AMP + Guanosine 3'-diphosphate 5'-triphosphate (R00429, EC 2.7.6.5). Catalysed by GTP diphosphokinase / guanosine-3',5'-bis(diphosphate) 3'-diphosphatase: relA2 (SBI_02391), SBI_03320.
- Guanosine 3'-diphosphate 5'-triphosphate <=> Guanosine 3',5'-bis(diphosphate). Guanosine 3'-diphosphate 5'-triphosphate + H2O <=> Guanosine 3',5'-bis(diphosphate) + Orthophosphate (R03409, EC 3.6.1.11, 3.6.1.40). Catalysed by exopolyphosphatase / guanosine-5'-triphosphate,3'-diphosphate pyrophosphatase: SBI_04559, SBI_05522, SBI_05985.
- Guanosine 3',5'-bis(diphosphate) <=> GDP. Guanosine 3',5'-bis(diphosphate) + H2O <=> GDP + Diphosphate (R00336, EC 3.1.7.2). Catalysed by GTP diphosphokinase / guanosine-3',5'-bis(diphosphate) 3'-diphosphatase: relA2, SBI_03320.
- GDP <=> GTP. GTP + Pyruvate <=> GDP + Phosphoenolpyruvate (R00430, EC 2.7.1.40). Catalysed by pyruvate kinase: pykA1, pykA2.
- GTP <=> 3',5'-Cyclic GMP. GTP <=> 3',5'-Cyclic GMP + Diphosphate (R00434, EC 4.6.1.1). Catalysed by adenylate cyclase: SBI_04598.
- Guanine <=> GMP. GMP + Diphosphate <=> Guanine + 5-Phospho-alpha-D-ribose 1-diphosphate (R01229, EC 2.4.2.8). Catalysed by hypoxanthine phosphoribosyltransferase: hprT (SBI_05920).
- Xanthine <=> Xanthosine 5'-phosphate. Xanthosine 5'-phosphate + Diphosphate <=> Xanthine + 5-Phospho-alpha-D-ribose 1-diphosphate (R02142, EC 2.4.2.8). Catalysed by hypoxanthine phosphoribosyltransferase: hprT.
- Xanthosine 5'-phosphate <=> Xanthosine. Xanthosine 5'-phosphate + H2O <=> Xanthosine + Orthophosphate (R02719, EC 3.1.3.5). Catalysed by 5'-nucleotidase: SBI_05019; 5'-nucleotidase: SBI_06712.
- Xanthosine <=> Xanthine. Xanthosine + Orthophosphate <=> Xanthine + alpha-D-Ribose 1-phosphate (R02297, EC 2.4.2.1). Catalysed by purine-nucleoside phosphorylase: SBI_04618.
- dGTP <=> dGMP. dGTP + H2O <=> dGMP + Diphosphate (R01855, EC 3.6.1.-). Catalysed by XTP/dITP diphosphohydrolase: SBI_06690.
- dGTP <=> Deoxyguanosine. dGTP + H2O <=> Deoxyguanosine + Triphosphate (R01856, EC 3.1.5.1). Catalysed by dGTPase: SBI_07354.
- Deoxyguanosine <=> dGMP. dGMP + H2O <=> Deoxyguanosine + Orthophosphate (R01968, EC 3.1.3.5). Catalysed by 5'-nucleotidase: SBI_05019; 5'-nucleotidase: SBI_06712.
- Deoxyguanosine <=> Guanine. Deoxyguanosine + Orthophosphate <=> Guanine + 2-Deoxy-D-ribose 1-phosphate (R01969, EC 2.4.2.1). Catalysed by purine-nucleoside phosphorylase: SBI_04618.
- Tetrahydrofolate <=> 10-Formyltetrahydrofolate. 10-Formyltetrahydrofolate + H2O <=> Formate + Tetrahydrofolate (R00944, EC 3.5.1.10). Catalysed by formyltetrahydrofolate deformylase: purU (SBI_04837).
- Folinic acid <=> 5,10-Methenyltetrahydrofolate. ATP + Folinic acid + H+ <=> ADP + Orthophosphate + 5,10-Methenyltetrahydrofolate (R02301, EC 6.3.3.2). Catalysed by 5-formyltetrahydrofolate cyclo-ligase: SBI_06485.
- Tetrahydrofolate <=> 10-Formyltetrahydrofolate. L-Methionyl-tRNA + 10-Formyltetrahydrofolate <=> Tetrahydrofolate + N-Formylmethionyl-tRNA (R03940, EC 2.1.2.9). Catalysed by methionyl-tRNA formyltransferase: fmt (SBI_02351), SBI_03168.
- Tetrahydrofolate <=> 5,10-Methenyltetrahydrofolate. 5'-Phosphoribosylglycinamide + 5,10-Methenyltetrahydrofolate + H2O <=> 5'-Phosphoribosyl-N-formylglycinamide + Tetrahydrofolate (R04326, EC 2.1.2.2). Catalysed by phosphoribosylglycinamide formyltransferase 1: purN.
- Thiosulfate <=> Sulfite. Thiosulfate + Cyanide ion <=> Sulfite + Thiocyanate (R01931, EC 2.8.1.1). Catalysed by thiosulfate/3-mercaptopyruvate sulfurtransferase: sseB, cysA.
- Adenylyl sulfate <=> P1,P4-Bis(5'-adenosyl)tetraphosphate. Adenylyl sulfate + ATP <=> Sulfate + P1,P4-Bis(5'-adenosyl)tetraphosphate (R01618, EC 2.7.7.53). Catalysed by ATP adenylyltransferase: SBI_02408.
- AMP <=> Adenosine. ATP + Adenosine <=> ADP + AMP (R00185, EC 2.7.1.20). Catalysed by adenosine kinase: SBI_07808.
- Adenosine <=> Adenine. Adenosine + Orthophosphate <=> Adenine + alpha-D-Ribose 1-phosphate (R01561, EC 2.4.2.1). Catalysed by purine-nucleoside phosphorylase: SBI_04618; purine-nucleoside/S-methyl-5'-thioadenosine phosphorylase / adenosine deaminase: SBI_07882.
- AMP <=> Adenine. AMP + Diphosphate <=> Adenine + 5-Phospho-alpha-D-ribose 1-diphosphate (R00190, EC 2.4.2.7). Catalysed by adenine phosphoribosyltransferase: apt (SBI_02392).
- P1,P4-Bis(5'-adenosyl)tetraphosphate <=> ADP. ADP + ATP <=> Orthophosphate + P1,P4-Bis(5'-adenosyl)tetraphosphate (R00126, EC 2.7.7.53). Catalysed by ATP adenylyltransferase: SBI_02408.
- ATP <=> 3',5'-Cyclic AMP. ATP <=> 3',5'-Cyclic AMP + Diphosphate (R00089, EC 4.6.1.1). Catalysed by adenylate cyclase: SBI_04598.
- dATP <=> dADP. dATP + Pyruvate <=> dADP + Phosphoenolpyruvate (R01138, EC 2.7.1.40). Catalysed by pyruvate kinase: pykA1, pykA2.
- dADP <=> dAMP. ATP + dAMP <=> ADP + dADP (R01547, EC 2.7.4.3). Catalysed by adenylate kinase: adk.
- dAMP <=> Deoxyadenosine. dAMP + H2O <=> Deoxyadenosine + Orthophosphate (R02088, EC 3.1.3.5). Catalysed by 5'-nucleotidase: SBI_05019; 5'-nucleotidase: SBI_06712.
- Deoxyadenosine <=> Deoxyinosine. Deoxyadenosine + H2O <=> Deoxyinosine + Ammonia (R02556, EC 3.5.4.4). Catalysed by adenosine deaminase: add2, add3, add4.
- Deoxyadenosine <=> Adenine. Deoxyadenosine + Orthophosphate <=> Adenine + 2-Deoxy-D-ribose 1-phosphate (R02557, EC 2.4.2.1). Catalysed by purine-nucleoside phosphorylase: SBI_04618.
- Methanesulfonic acid <=> Sulfite. Methanesulfonic acid + Reduced FMN + Oxygen <=> FMN + Sulfite + H2O + Formaldehyde (R10206, EC 1.14.14.34, 1.14.14.5). Catalysed by FMN reductase: SBI_00957, SBI_00999, SBI_01015, SBI_01516; alkanesulfonate monooxygenase: SBI_01014.
- Cob(I)yrinate a,c diamide <=> Adenosyl cobyrinate a,c diamide. Cob(I)yrinate a,c diamide + ATP <=> Adenosyl cobyrinate a,c diamide + Triphosphate (R05220, EC 2.5.1.17). Catalysed by cob(I)alamin adenosyltransferase: SBI_03770; cob(I)alamin adenosyltransferase: cobA.
- 1-(5'-Phosphoribosyl)-5-amino-4-imidazolecarboxamide <=> 5-Amino-4-imidazolecarboxyamide. 1-(5'-Phosphoribosyl)-5-amino-4-imidazolecarboxamide + Diphosphate <=> 5-Amino-4-imidazolecarboxyamide + 5-Phospho-alpha-D-ribose 1-diphosphate (R04378, EC 2.4.2.7). Catalysed by adenine phosphoribosyltransferase: apt.
- Hypoxanthine <=> Adenine. Adenine + H2O <=> Hypoxanthine + Ammonia (R01244, EC 3.5.4.2). Catalysed by adenine deaminase: SBI_02479; adenine deaminase: SBI_07350.
- Hypoxanthine <=> Deoxyinosine. Deoxyinosine + Orthophosphate <=> Hypoxanthine + 2-Deoxy-D-ribose 1-phosphate (R02748, EC 2.4.2.1). Catalysed by purine-nucleoside phosphorylase: SBI_04618.
- IMP <=> Hypoxanthine. IMP + Diphosphate <=> Hypoxanthine + 5-Phospho-alpha-D-ribose 1-diphosphate (R01132, EC 2.4.2.8). Catalysed by hypoxanthine phosphoribosyltransferase: hprT.
- IMP <=> GMP. IMP + Ammonia + NADP+ <=> GMP + NADPH + H+ (R01134, EC 1.7.1.7). Catalysed by GMP reductase: SBI_02345.
- Dimethylallyl diphosphate <=> tRNA containing 6-isopentenyladenosine. Dimethylallyl diphosphate + tRNA adenine <=> Diphosphate + tRNA containing 6-isopentenyladenosine (R01122, EC 2.5.1.75). Catalysed by tRNA dimethylallyltransferase: miaA (SBI_03323).
- 3-Methyl-2-oxobutanoic acid <=> L-Valine. L-Valine + Pyruvate <=> 3-Methyl-2-oxobutanoic acid + L-Alanine (R01215, EC 2.6.1.66). Catalysed by alanine-synthesizing transaminase: SBI_00903, SBI_04238.
- 3-Methyl-2-oxobutanoic acid <=> L-Valine. L-Valine + H2O + NAD+ <=> 3-Methyl-2-oxobutanoic acid + Ammonia + NADH + H+ (R01434, EC 1.4.1.23). Catalysed by valine dehydrogenase (NAD+): SBI_05732.
- 3-Methyl-2-oxobutanoic acid <=> [Dihydrolipoyllysine-residue (2-methylpropanoyl)transferase] S-(2-methylpropanoyl)dihydrolipoyllysine. 3-Methyl-2-oxobutanoic acid + Enzyme N6-(lipoyl)lysine <=> [Dihydrolipoyllysine-residue (2-methylpropanoyl)transferase] S-(2-methylpropanoyl)dihydrolipoyllysine + CO2 (R01701, EC 1.2.4.4). Catalysed by 2-oxoisovalerate dehydrogenase E1 component subunit alpha: SBI_05430, SBI_05443; 2-oxoisovalerate dehydrogenase E1 component subunit beta: SBI_05431, SBI_05444.
- 2-Oxobutanoate <=> 2-(alpha-Hydroxypropyl)thiamine diphosphate. 2-Oxobutanoate + Thiamin diphosphate <=> 2-(alpha-Hydroxypropyl)thiamine diphosphate + CO2 (R10996, EC 1.2.4.4). Catalysed by 2-oxoisovalerate dehydrogenase E1 component subunit alpha: SBI_05430, SBI_05443; 2-oxoisovalerate dehydrogenase E1 component subunit beta: SBI_05431, SBI_05444.
- 2-(alpha-Hydroxypropyl)thiamine diphosphate <=> Enzyme N6-(S-propyldihydrolipoyl)lysine. 2-(alpha-Hydroxypropyl)thiamine diphosphate + Enzyme N6-(lipoyl)lysine <=> Enzyme N6-(S-propyldihydrolipoyl)lysine + Thiamin diphosphate (R10997, EC 1.2.4.4). Catalysed by 2-oxoisovalerate dehydrogenase E1 component subunit alpha: SBI_05430, SBI_05443; 2-oxoisovalerate dehydrogenase E1 component subunit beta: SBI_05431, SBI_05444.
- (S)-3-Methyl-2-oxopentanoic acid <=> [Dihydrolipoyllysine-residue (2-methylpropanoyl)transferase] S-(2-methylbutanoyl)dihydrolipoyllysine. (S)-3-Methyl-2-oxopentanoic acid + Enzyme N6-(lipoyl)lysine <=> [Dihydrolipoyllysine-residue (2-methylpropanoyl)transferase] S-(2-methylbutanoyl)dihydrolipoyllysine + CO2 (R04225, EC 1.2.4.4). Catalysed by 2-oxoisovalerate dehydrogenase E1 component subunit alpha: SBI_05430, SBI_05443; 2-oxoisovalerate dehydrogenase E1 component subunit beta: SBI_05431, SBI_05444.
- (S)-2-Methylbutanoyl-CoA <=> [Dihydrolipoyllysine-residue (2-methylpropanoyl)transferase] S-(2-methylbutanoyl)dihydrolipoyllysine. (S)-2-Methylbutanoyl-CoA + Enzyme N6-(dihydrolipoyl)lysine <=> CoA + [Dihydrolipoyllysine-residue (2-methylpropanoyl)transferase] S-(2-methylbutanoyl)dihydrolipoyllysine (R03174, EC 2.3.1.168). Catalysed by 2-oxoisovalerate dehydrogenase E2 component (dihydrolipoyl transacylase): SBI_05432, SBI_05445.
- alpha-D-Glucose <=> D-Fructose (R00878, EC 5.3.1.5). Catalysed by xylose isomerase: xylA (SBI_01709).
- D-Fructose <=> D-Fructose 6-phosphate. ATP + D-Fructose <=> ADP + D-Fructose 6-phosphate (R00760, EC 2.7.1.4). Catalysed by fructokinase: scrK (SBI_08022).
- D-Fructose 1-phosphate <=> Glycerone phosphate. D-Fructose 1-phosphate <=> Glycerone phosphate + D-Glyceraldehyde (R02568, EC 4.1.2.13). Catalysed by fructose-bisphosphate aldolase, class II: SBI_00963, fbaA.
- D-Fructose 1-phosphate <=> D-Fructose 1,6-bisphosphate. ATP + D-Fructose 1-phosphate <=> ADP + D-Fructose 1,6-bisphosphate (R13203, EC 2.7.1.56). Catalysed by 1-phosphofructokinase: SBI_06474.
- D-Mannose <=> D-Mannose 6-phosphate. Protein N(pi)-phospho-L-histidine + D-Mannose <=> Protein histidine + D-Mannose 6-phosphate (R02630, EC 2.7.1.191). Catalysed by mannose PTS system EIIBCA component: SBI_04453.
- alpha-D-Glucose <=> beta-D-Glucose (R01602, EC 5.1.3.3). Catalysed by aldose 1-epimerase: SBI_05673, SBI_07430.
- beta-D-Glucose <=> beta-D-Glucose 6-phosphate. ATP + beta-D-Glucose <=> ADP + beta-D-Glucose 6-phosphate (R01600, EC 2.7.1.2). Catalysed by glucokinase: SBI_02021, SBI_02907, SBI_04955, SBI_07836, SBI_09537.
- beta-D-Glucose <=> beta-D-Glucose 6-phosphate. Polyphosphate + beta-D-Glucose <=> Polyphosphate + beta-D-Glucose 6-phosphate (R02187, EC 2.7.1.63). Catalysed by polyphosphate glucokinase: ppgK.
- alpha-D-Glucose 6-phosphate <=> alpha-D-Glucose. Protein N(pi)-phospho-L-histidine + D-Glucose <=> Protein histidine + alpha-D-Glucose 6-phosphate (R02738, EC 2.7.1.199). Catalysed by sugar PTS system EIIA component: SBI_01986.
- CTP <=> CMP. CTP + H2O <=> CMP + Diphosphate (R00515, EC 3.6.1.-). Catalysed by nucleoside triphosphate pyrophosphatase: SBI_04609.
- CMP <=> Cytidine. CMP + H2O <=> Cytidine + Orthophosphate (R00511, EC 3.1.3.5). Catalysed by 5'-nucleotidase: SBI_05019; 5'-nucleotidase: SBI_06712.
- Cytidine <=> Uridine. Cytidine + H2O <=> Uridine + Ammonia (R01878, EC 3.5.4.5). Catalysed by cytidine deaminase: SBI_00908, SBI_01428, SBI_04653.
- Uracil <=> Cytosine. Cytosine + H2O <=> Uracil + Ammonia (R00974, EC 3.5.4.1). Catalysed by cytosine/creatinine deaminase: SBI_06150.
- CMP <=> Cytidine. ATP + Cytidine <=> ADP + CMP (R00513, EC 2.7.1.48). Catalysed by uridine kinase: SBI_04641.
- CMP <=> Cytidine. UTP + Cytidine <=> UDP + CMP (R00516). Catalysed by uridine kinase: SBI_04641.
- CMP <=> Cytidine. GTP + Cytidine <=> GDP + CMP (R00517, EC 2.7.1.48). Catalysed by uridine kinase: SBI_04641.
- CMP <=> Cytidine. dATP + Cytidine <=> dADP + CMP (R01548). Catalysed by uridine kinase: SBI_04641.
- CMP <=> Cytidine. dGTP + Cytidine <=> dGDP + CMP (R02091). Catalysed by uridine kinase: SBI_04641.

Name of this pathway: Metabolic pathways - Streptomyces bingchenggensis
KEGG pathway sbh01100
